One subsystem of I48 (AGStecher/OMM12-Resource), a genome-scale metabolic model of Bacteroides caecimuris: 33 reactions and 3 genes.

- ATP + CoA + Butyrate -> H+ + AMP + PPi + Butyryl-CoA in the cytosol. Butanoate:CoA ligase (AMP-forming) (EC 6.2.1.2, 6.2.1.3), encoded by QQR16101_1 or QQR16574_1 or QQR19030_1.
- ATP + CoA + Palmitate -> H+ + AMP + PPi + Palmitoyl-CoA in the cytosol. Palmitate:CoA ligase (AMP-forming) (EC 6.2.1.2, 6.2.1.3), encoded by QQR16101_1 or QQR16574_1 or QQR19030_1.
- ATP + CoA + fa1 -> AMP + PPi + fa1coa in the cytosol. FACOAL140(ISO) (EC 6.2.1.2, 6.2.1.3), encoded by QQR16101_1 or QQR16574_1 or QQR19030_1.
- ATP + CoA + fa4 -> AMP + PPi + fa4coa in the cytosol. FACOAL150(anteiso) (EC 6.2.1.2, 6.2.1.3), encoded by QQR16101_1 or QQR16574_1 or QQR19030_1.
- ATP + CoA + fa3 -> AMP + PPi + fa3coa in the cytosol. FACOAL150(ISO) (EC 6.2.1.2, 6.2.1.3), encoded by QQR16101_1 or QQR16574_1 or QQR19030_1.
- ATP + CoA + fa6 -> AMP + PPi + fa6coa in the cytosol. FACOAL160(ISO) (EC 6.2.1.2, 6.2.1.3), encoded by QQR16101_1 or QQR16574_1 or QQR19030_1.
- ATP + CoA + fa12 -> AMP + PPi + fa12coa in the cytosol. FACOAL170(anteiso) (EC 6.2.1.2, 6.2.1.3), encoded by QQR16101_1 or QQR16574_1 or QQR19030_1.
- ATP + CoA + fa11 -> AMP + PPi + fa11coa in the cytosol. FACOAL170(ISO) (EC 6.2.1.2, 6.2.1.3), encoded by QQR16101_1 or QQR16574_1 or QQR19030_1.
- ATP + CoA + Myristic acid -> H+ + AMP + PPi + Myristoyl-CoA in the cytosol. acyl-coenzyme A ligase (EC 6.2.1.2, 6.2.1.3), encoded by QQR16101_1 or QQR16574_1 or QQR19030_1.
- ATP [cytosol] + CoA [cytosol] + H+ [extracellular space] + Decanoate [extracellular space] -> 2 H+ [cytosol] + AMP [cytosol] + PPi [cytosol] + Decanoyl-CoA [cytosol]. fatty-acid-CoA ligase (decanoate transport via vectoral Co-A coupling) (EC 6.2.1.2, 6.2.1.3), encoded by QQR16101_1 or QQR16574_1 or QQR19030_1.
- ATP [cytosol] + CoA [cytosol] + H+ [extracellular space] + ddca [extracellular space] -> 2 H+ [cytosol] + AMP [cytosol] + PPi [cytosol] + Lauroyl-CoA [cytosol]. fatty-acid-CoA ligase (dodecanoate transport via vectoral Co-A coupling) (EC 6.2.1.2, 6.2.1.3), encoded by QQR16101_1 or QQR16574_1 or QQR19030_1.
- ATP [cytosol] + CoA [cytosol] + H+ [extracellular space] + Myristic acid [extracellular space] -> 2 H+ [cytosol] + AMP [cytosol] + PPi [cytosol] + Myristoyl-CoA [cytosol]. fatty-acid-CoA ligase (tetradecanoate transport via vectoral Co-A coupling) (EC 6.2.1.2, 6.2.1.3), encoded by QQR16101_1 or QQR16574_1 or QQR19030_1.
- ATP [cytosol] + CoA [cytosol] + H+ [extracellular space] + tetradecenoate [extracellular space] -> H+ [cytosol] + AMP [cytosol] + PPi [cytosol] + Tetradecenoyl-CoA [cytosol]. fatty-acid-CoA ligase (tetradecenoate transport via vectoral Co-A coupling) (EC 6.2.1.2, 6.2.1.3), encoded by QQR16101_1 or QQR16574_1 or QQR19030_1.
- ATP [cytosol] + CoA [cytosol] + H+ [extracellular space] + Palmitate [extracellular space] -> 2 H+ [cytosol] + AMP [cytosol] + PPi [cytosol] + Palmitoyl-CoA [cytosol]. fatty-acid-CoA ligase (hexadecanoate transport via vectoral Co-A coupling) (EC 6.2.1.2, 6.2.1.3), encoded by QQR16101_1 or QQR16574_1 or QQR19030_1.
- ATP [cytosol] + CoA [cytosol] + H+ [extracellular space] + hexadecenoate [extracellular space] -> H+ [cytosol] + AMP [cytosol] + PPi [cytosol] + Hexadecenoyl-CoA [cytosol]. fatty-acid-CoA ligase (hexadecenoate transport via vectoral Co-A coupling) (EC 6.2.1.2, 6.2.1.3), encoded by QQR16101_1 or QQR16574_1 or QQR19030_1.
- ATP [cytosol] + CoA [cytosol] + H+ [extracellular space] + ocdca [extracellular space] -> 2 H+ [cytosol] + AMP [cytosol] + PPi [cytosol] + strcoa [cytosol]. fatty-acid-CoA ligase (octadecanoate transport via vectoral Co-A coupling) (EC 6.2.1.2, 6.2.1.3), encoded by QQR16101_1 or QQR16574_1 or QQR19030_1.
- ATP [cytosol] + CoA [cytosol] + H+ [extracellular space] + octadecenoate [extracellular space] -> H+ [cytosol] + AMP [cytosol] + PPi [cytosol] + Octadecenoyl-CoA [cytosol]. fatty-acid-CoA ligase (octadecenoate transport via vectoral Co-A coupling) (EC 6.2.1.2, 6.2.1.3), encoded by QQR16101_1 or QQR16574_1 or QQR19030_1.
- ATP [cytosol] + CoA [cytosol] + H+ [extracellular space] + Hexanoate [extracellular space] -> 2 H+ [cytosol] + AMP [cytosol] + PPi [cytosol] + Hexanoyl-CoA [cytosol]. fatty-acid-CoA ligase (hexanoate transport via vectoral Co-A coupling) (EC 6.2.1.2, 6.2.1.3), encoded by QQR16101_1 or QQR16574_1 or QQR19030_1.
- ATP [cytosol] + CoA [cytosol] + H+ [extracellular space] + octanoate [extracellular space] -> 2 H+ [cytosol] + AMP [cytosol] + PPi [cytosol] + Octanoyl-CoA [cytosol]. fatty-acid-CoA ligase (octanoate transport via vectoral Co-A coupling) (EC 6.2.1.2, 6.2.1.3), encoded by QQR16101_1 or QQR16574_1 or QQR19030_1.
- ATP + CoA + octanoate -> H+ + AMP + PPi + Octanoyl-CoA in the cytosol. octanoyl-CoA ligase (EC 6.2.1.2, 6.2.1.3), encoded by QQR16101_1 or QQR16574_1 or QQR19030_1.
- ATP + CoA + octadecynoate -> AMP + PPi + Octadecynoyl-CoA in the cytosol. fatty-acid--CoA ligase (octadecynoate) (EC 6.2.1.2, 6.2.1.3), encoded by QQR16101_1 or QQR16574_1 or QQR19030_1.
- ATP + CoA + ocdca -> H+ + AMP + PPi + strcoa in the cytosol. acyl-coenzyme A ligase (EC 6.2.1.2, 6.2.1.3), encoded by QQR16101_1 or QQR16574_1 or QQR19030_1.
- ATP + CoA + ddca -> H+ + AMP + PPi + Lauroyl-CoA in the cytosol. acyl-coenzyme A ligase (EC 6.2.1.2, 6.2.1.3), encoded by QQR16101_1 or QQR16574_1 or QQR19030_1.
- ATP + CoA + Decanoate -> H+ + AMP + PPi + Decanoyl-CoA in the cytosol. fatty-acid--CoA ligase (decanoate), peroxisomal (EC 6.2.1.2, 6.2.1.3), encoded by QQR16101_1 or QQR16574_1 or QQR19030_1.
- ATP + CoA + Fatty acid (Iso-C16:1) <-> H+ + AMP + PPi + Iso-C16:1 CoA in the cytosol. fatty-acid--CoA ligase (Iso-C16:1) (EC 6.2.1.2, 6.2.1.3), encoded by QQR16101_1 or QQR16574_1 or QQR19030_1.
- ATP + CoA + Fatty acid (Anteiso-C17:1) <-> H+ + AMP + PPi + Anteiso-C17:1 CoA in the cytosol. fatty-acid--CoA ligase (anteiso-C17:1) (EC 6.2.1.2, 6.2.1.3), encoded by QQR16101_1 or QQR16574_1 or QQR19030_1.
- ATP + CoA + Fatty acid (Iso-C17:1) <-> H+ + AMP + PPi + Iso-C17:1 CoA in the cytosol. fatty-acid--CoA ligase (Iso-C17:1) (EC 6.2.1.2, 6.2.1.3), encoded by QQR16101_1 or QQR16574_1 or QQR19030_1.
- ATP + CoA + fa1 -> AMP + PPi + Iso-C14:0 CoA in the cytosol. fatty-acid--CoA ligase (Iso-C14:0) (EC 6.2.1.2, 6.2.1.3), encoded by QQR16101_1 or QQR16574_1 or QQR19030_1.
- ATP + CoA + fa4 -> AMP + PPi + Anteiso-C15:0 CoA in the cytosol. fatty-acid--CoA ligase (anteiso-C15:0) (EC 6.2.1.2, 6.2.1.3), encoded by QQR16101_1 or QQR16574_1 or QQR19030_1.
- ATP + CoA + fa3 -> AMP + PPi + Iso-C15:0 CoA in the cytosol. fatty-acid--CoA ligase (Iso-C15:0) (EC 6.2.1.2, 6.2.1.3), encoded by QQR16101_1 or QQR16574_1 or QQR19030_1.
- ATP + CoA + fa6 -> AMP + PPi + Iso-C16:0 CoA in the cytosol. fatty-acid--CoA ligase (Iso-C16:0) (EC 6.2.1.2, 6.2.1.3), encoded by QQR16101_1 or QQR16574_1 or QQR19030_1.
- ATP + CoA + fa11 -> AMP + PPi + Iso-C17:0 CoA in the cytosol. fatty-acid--CoA ligase (Iso-C17:0) (EC 6.2.1.2, 6.2.1.3), encoded by QQR16101_1 or QQR16574_1 or QQR19030_1.
- ATP + CoA + Oleate -> H+ + AMP + PPi + cis-octadec-9-enoyl-coa in the cytosol. acyl coa transferase (c18:1(c9)) (EC 6.2.1.2, 6.2.1.3), encoded by QQR16101_1 or QQR16574_1 or QQR19030_1.

Subsystem: linoleate biosynthesis II (animals)